Pantothenate and CoA biosynthesis - Bacillus thuringiensis YWC2-8
KEGG pathway bthy00770
Organism: Bacillus thuringiensis YWC2-8 (Prokaryotes > Bacteria > Bacilli > Bacillus)
The steps and any description are KEGG's general ones. This genome's genes are matched to them by orthology.
Only part of this genome's gene assignments is listed here.
Class: Metabolism > Metabolism of cofactors and vitamins

[Reactions]
  L-Valine <=> 3-Methyl-2-oxobutanoic acid. L-Valine + 2-Oxoglutarate <=> 3-Methyl-2-oxobutanoic acid + L-Glutamate (R01214, EC 2.6.1.42). Catalysed by branched-chain amino acid aminotransferase: AQ980_20870, AQ980_22825.
  3-Aminopropanal => beta-Alanine. 3-Aminopropanal + NAD+ + H2O <=> beta-Alanine + NADH + H+ (R00904, EC 1.2.1.3). Catalysed by aldehyde dehydrogenase (NAD+): AQ980_12190, AQ980_15425, AQ980_23390.
  CoA + Apo-[acyl-carrier protein] => Acyl-carrier protein + Adenosine 3',5'-bisphosphate. CoA + Apo-[acyl-carrier protein] <=> Adenosine 3',5'-bisphosphate + Acyl-carrier protein (R01625, EC 2.7.8.-). Catalysed by 4'-phosphopantetheinyl transferase: AQ980_17455.
  Pyruvate => (S)-2-Acetolactate. (S)-2-Acetolactate + CO2 <=> 2 Pyruvate (R00226, EC 2.2.1.6). Catalysed by acetolactate synthase I/II/III large subunit: AQ980_20865, AQ980_22820, AQ980_25910; acetolactate synthase I/III small subunit: AQ980_20860, AQ980_22815.
  (S)-2-Acetolactate => (R)-2,3-Dihydroxy-3-methylbutanoate. (R)-2,3-Dihydroxy-3-methylbutanoate + NADP+ <=> (S)-2-Acetolactate + NADPH + H+ (R04439, EC 1.1.1.86). Catalysed by ketol-acid reductoisomerase: AQ980_20855, AQ980_22810.
  (R)-2,3-Dihydroxy-3-methylbutanoate => 3-Methyl-2-oxobutanoic acid. (R)-2,3-Dihydroxy-3-methylbutanoate <=> 3-Methyl-2-oxobutanoic acid + H2O (R04441, EC 4.2.1.9). Catalysed by dihydroxy-acid dehydratase: AQ980_20850.

[Modules complete in this genome]
  Valine/isoleucine biosynthesis, pyruvate => valine / 2-oxobutanoate => isoleucine (M00019)
  Pantothenate biosynthesis, valine/L-aspartate => pantothenate (M00119)
